YL45 (AGStecher/OMM12-Resource): reductive TCA cycle I
Organism: Turicimonas muris
17 reactions and 20 genes.

1. (S)-malate:NAD+ oxidoreductase, EC 1.1.1.37
   NAD + L-Malate ⇌ H+ + NADH + Oxaloacetate  (cytosol)
   Genes: QQQ96646_1

2. (S)-malate hydro-lyase (fumarate-forming), EC 4.2.1.2
   L-Malate ⇌ H2O + Fumarate  (cytosol)
   Genes: QQQ95876_1 or QQQ96408_1 or QQQ96409_1 or QQQ96413_1 or QQQ96506_1 or QQQ96863_1 or QQQ96865_1 or QQQ97074_1 or QQQ97801_1 or QQQ97806_1 or QQQ97813_1

3. fumarate reductase, EC 1.3.5.1
   Fumarate + Menaquinol 8 → Succinate + Menaquinone 8  (cytosol)
   Genes: (QQQ96043_1 or QQQ96053_1 or QQQ97415_1 or QQQ97450_1 or QQQ97553_1) and QQQ96861_1

4. Succinate:CoA ligase (ADP-forming), EC 6.2.1.5
   ATP + CoA + Succinate ⇌ Phosphate + ADP + Succinyl-CoA  (cytosol)
   Genes: QQQ95982_1 and QQQ95983_1

5. fumarate reductase complex (i.e. FRD, involved in anaerobic respiration, repressed in aerobic respiration), EC 1.3.5.1
   Succinate + Ubiquinone-8 → Fumarate + Ubiquinol-8  (cytosol)
   Genes: QQQ96861_1

6. fumarate reductase, EC 1.3.5.1
   Fumarate + 2-Demethylmenaquinol 8 → Succinate + 2-Demethylmenaquinone 8  (cytosol)
   Genes: (QQQ96043_1 or QQQ96053_1 or QQQ97415_1 or QQQ97450_1 or QQQ97553_1) and QQQ96861_1

7. Succinic dehydrogenase, EC 1.3.5.1
   Succinate + Ubiquinone-6 → Fumarate + Ubiquinol-6  (cytosol)
   Genes: QQQ96861_1

8. succinate dehydrogenase (menaquinol 7:0 proton), EC 1.3.5.1
   Fumarate [cytosol] + mql7 [extracellular space] ⇌ Succinate [cytosol] + Menaquinone 7 [extracellular space]
   Genes: (QQQ96043_1 or QQQ96053_1 or QQQ97415_1 or QQQ97450_1 or QQQ97553_1) and QQQ96861_1

9. succinate dehydrogenase (methylmenaquinol 7: 0proton), EC 1.3.5.1
   Fumarate [cytosol] + methymenaquinol 7 [extracellular space] → Succinate [cytosol] + methylmenaquinone 7 [extracellular space]
   Genes: (QQQ96043_1 or QQQ96053_1 or QQQ97415_1 or QQQ97450_1 or QQQ97553_1) and QQQ96861_1

10. citrate hydroxymutase, EC 4.2.1.3, 4.2.1.4
   Citrate ⇌ Isocitrate  (cytosol)

11. isocitrate hydro-lyase (cis-aconitate-forming), EC 4.2.1.3, 4.2.1.4
   Isocitrate ⇌ H2O + cis-Aconitate  (cytosol)

12. citrate hydro-lyase (cis-aconitate-forming), EC 4.2.1.3, 4.2.1.4
   Citrate ⇌ H2O + cis-Aconitate  (cytosol)

13. isocitrate hydro-lyase (cis-aconitate-forming), EC 4.2.1.3, 4.2.1.4
   D-threo-Isocitric acid ⇌ H2O + cis-Aconitate  (cytosol)

14. isocitrate hydro-lyase (cis-aconitate-forming), EC 4.2.1.3, 4.2.1.4
   D-erythro-Isocitric acid ⇌ H2O + cis-Aconitate  (cytosol)

15. Itaconate:CoA ligase (ADP-forming), EC 6.2.1.5
   H+ + ATP + CoA + Itaconate ⇌ Phosphate + ADP + Itaconyl-CoA  (cytosol)
   Genes: QQQ95982_1 and QQQ95983_1

16. citrate hydroxymutase, EC 4.2.1.3, 4.2.1.4
   Citrate ⇌ D-threo-Isocitric acid  (cytosol)

17. citrate hydroxymutase, EC 4.2.1.3, 4.2.1.4
   Citrate ⇌ D-erythro-Isocitric acid  (cytosol)